Pyruvate metabolism in an organism or community that the file does not name
Subsystem of C_saccharolyticum (behzadk/ParaGEM), a genome-scale metabolic model of an organism or community that the file does not name. It holds 9 reactions and 13 genes.
The model file names no subsystems; reactions are grouped by the subsystem or pathway that their identifiers have in BiGG, VMH, KEGG or MetaCyc, so a group may be only a fragment of its pathway.

1. Acetate kinase, EC 2.7.2.15
   Acetate + ATP <-> Acetyl phosphate + ADP  (cytosol)
   Genes: ADL04474_1

2. Phosphotransacetylase, EC 2.3.1.8
   Acetyl-CoA + Phosphate <-> Acetyl phosphate + CoA  (cytosol)
   Genes: ADL04447_1

3. Aldose reductase (acetol)
   Acetol + H+ + NADPH -> (S)-Propane-1,2-diol + NADP+  (cytosol)

4. D-lactate dehydrogenase, EC 1.1.1.28
   D-Lactate + NAD+ <-> H+ + NADH + Pyruvate  (cytosol)
   Genes: ADL04147_1

5. Pyruvate formate lyase, EC 2.3.1.54
   CoA + Pyruvate -> Acetyl-CoA + Formate  (cytosol)
   Genes: ADL02955_1 or (ADL02952_1 and ADL02955_1) or (ADL06528_1 and ADL06529_1)

6. Acetaldehyde dehydrogenase (acetylating), EC 1.2.1.10
   Acetaldehyde + CoA + NAD+ <-> Acetyl-CoA + H+ + NADH  (cytosol)
   Genes: ADL06518_1 or ADL06783_1

7. Oxaloacetate decarboxylase, EC 4.1.1.3
   H+ + Oxaloacetate -> CO2 + Pyruvate  (cytosol)
   Genes: ADL03931_1 or (ADL03930_1 and ADL03931_1)

8. Alcohol dehydrogenase  reverse rxn  acetaldehyde   ethanol, EC 1.1.1.71
   Acetaldehyde + H+ + NADH -> Ethanol + NAD+  (cytosol)
   Genes: ADL04413_1

9. Alcohol dehydrogenase (ethanol), EC 1.1.1.71
   Ethanol + NAD+ <-> Acetaldehyde + H+ + NADH  (cytosol)
   Genes: ADL04413_1 or ADL06525_1 or ADL06783_1